Valine, leucine and isoleucine degradation in an organism or community that the file does not name
Subsystem of bin15_SPAdes_re-assembly_contigs.fa_assembly.RAST.mdl (vicru93/Community-scale-metabolic-modelling-in-AD), a genome-scale metabolic model of an organism or community that the file does not name. It holds 4 reactions and 3 genes.
The model file names no subsystems; reactions are grouped by the subsystem or pathway that their identifiers have in BiGG, VMH, KEGG or MetaCyc, so a group may be only a fragment of its pathway.

1. Propanoyl-CoA:carbon-dioxide ligase (ADP-forming), EC 6.4.1.3
   ATP + Propionyl-CoA + H2CO3 → ADP + Phosphate + H+ + D-methylmalonyl-CoA  (cytosol)
   Genes: bin15_SPAdes_re-assembly_contigs.fa_assembly.RAST.CDS.2700

2. L-Isoleucine:2-oxoglutarate aminotransferase, EC 2.6.1.42
   2-Oxoglutarate + L-Isoleucine ⇌ L-Glutamate + 3MOP  (cytosol)
   Genes: bin15_SPAdes_re-assembly_contigs.fa_assembly.RAST.CDS.723 and bin15_SPAdes_re-assembly_contigs.fa_assembly.RAST.CDS.723_mRNA

3. L-Valine:2-oxoglutarate aminotransferase, EC 2.6.1.6, 2.6.1.42
   2-Oxoglutarate + L-Valine ⇌ L-Glutamate + 3-Methyl-2-oxobutanoate  (cytosol)
   Genes: bin15_SPAdes_re-assembly_contigs.fa_assembly.RAST.CDS.723 and bin15_SPAdes_re-assembly_contigs.fa_assembly.RAST.CDS.723_mRNA

4. L-Leucine:2-oxoglutarate aminotransferase, EC 2.6.1.6, 2.6.1.42, 2.6.1.67
   2-Oxoglutarate + L-Leucine ⇌ L-Glutamate + 4MOP  (cytosol)
   Genes: bin15_SPAdes_re-assembly_contigs.fa_assembly.RAST.CDS.723 and bin15_SPAdes_re-assembly_contigs.fa_assembly.RAST.CDS.723_mRNA

Genes: bin15_SPAdes_re-assembly_contigs.fa_assembly.RAST.CDS.2700, bin15_SPAdes_re-assembly_contigs.fa_assembly.RAST.CDS.723, bin15_SPAdes_re-assembly_contigs.fa_assembly.RAST.CDS.723_mRNA